tarmodcandida (hongzhonglu/AlphaGEM): Histidine metabolism
Organism: Saccharomyces cerevisiae S288C
13 reactions and 10 genes.

1. ATP phosphoribosyltransferase (r_0225), EC 2.4.2.17
   ATP + PRPP => 5-phosphoribosyl-ATP + diphosphate  (cytosol)
   Genes: P46586

2. phosphoribosyl-ATP pyrophosphatase (r_0910), EC 1.1.1.23, 3.5.4.19, 3.6.1.31
   5-phosphoribosyl-ATP + H2O => 1-(5-phosphoribosyl)-5'-AMP + diphosphate + H+  (cytosol)
   Genes: A0A1D8PKY7

3. phosphoribosyl-AMP cyclohydrolase (r_0909), EC 1.1.1.23, 3.5.4.19, 3.6.1.31
   1-(5-phosphoribosyl)-5'-AMP + H2O => 1-(5-phospho-D-ribosyl)-5-[(5-phospho-D-ribosylamino)methylideneamino]imidazole-4-carboxamide  (cytosol)
   Genes: A0A1D8PKY7
   Evidence: PMID 7049842

4. 1-(5-phosphoribosyl)-5-[(5-phosphoribosylamino)methylideneamino)imidazole-4-carboxamide isomerase (r_0007), EC 5.3.1.16
   1-(5-phospho-D-ribosyl)-5-[(5-phospho-D-ribosylamino)methylideneamino]imidazole-4-carboxamide => 5-[(5-phospho-1-deoxy-D-ribulos-1-ylamino)methylideneamino]-1-(5-phospho-D-ribosyl)imidazole-4-carboxamide  (cytosol)
   Genes: A0A1D8PMD0

5. Imidazole-glycerol-3-phosphate synthase (r_0563), EC 2.4.2.-, 4.1.3.-
   5-[(5-phospho-1-deoxy-D-ribulos-1-ylamino)methylideneamino]-1-(5-phospho-D-ribosyl)imidazole-4-carboxamide + L-glutamine => AICAR + D-erythro-1-(imidazol-4-yl)glycerol 3-phosphate + H+ + L-glutamate  (cytosol)
   Genes: A0A1D8PRE9

6. imidazoleglycerol-phosphate dehydratase (r_0564), EC 4.2.1.19
   D-erythro-1-(imidazol-4-yl)glycerol 3-phosphate => 3-(imidazol-4-yl)-2-oxopropyl dihydrogen phosphate + H2O  (cytosol)
   Genes: Q59LL5

7. histidinol-phosphate transaminase (r_0538), EC 2.6.1.9
   3-(imidazol-4-yl)-2-oxopropyl dihydrogen phosphate + L-glutamate => 2-oxoglutarate + L-histidinol phosphate  (cytosol)
   Genes: A0A1D8PL37

8. histidinol-phosphatase (r_0537), EC 3.1.3.15
   H2O + L-histidinol phosphate => L-histidinol + phosphate  (cytosol)
   Genes: Q59R21

9. histidinol dehydrogenase (r_0536), EC 1.1.1.23, 3.5.4.19, 3.6.1.31
   H2O + L-histidinol + 2 NAD => 3 H+ + L-histidine + 2 NADH  (cytosol)
   Genes: A0A1D8PKY7

10. hnRNP arginine N-methyltransferase (r_0541), EC 2.1.1.-
   L-histidine + S-adenosyl-L-methionine => H+ + N(pros)-methyl-L-histidine + S-adenosyl-L-homocysteine  (cytosol)
   Genes: Q5A943
   Evidence: PMID 8647869
   Note: MetaNetX ID curated (PR #220)

11. S-adenosyl-L-methionine:carnosine N-methyltransferase (r_4312), EC 2.1.1.22
   S-adenosyl-L-methionine + carnosine <=> H+ + S-adenosyl-L-homocysteine + anserine  (cytosol)
   Genes: Q59X87
   Note: added after new annotation (PR #142)

12. raffinose invertase (r_4042)
   H2O + raffinose => D-fructose + melibiose  (extracellular space)
   Evidence: PMID 4967422
   Note: model.S(612,2007) curated (PR #222)

13. Imidazole acetaldehyde:NAD+ oxidoreductase (r_4299), EC 1.2.1.3
   H2O + NAD + Imidazole-4-acetaldehyde <=> 2 H+ + NADH + Imidazole-4-acetate  (cytosol)
   Genes: A0A1D8PC76
   Note: added after new annotation (PR #142) | model.S(601,3660) curated (PR #222)